D-galactose degradation IV in [Clostridium] innocuum
Subsystem of I46 (AGStecher/OMM12-Resource), a genome-scale metabolic model of [Clostridium] innocuum. It holds 26 reactions and 6 genes.

- NAD + Glycerol <=> H+ + NADH + D-Glyceraldehyde in the cytosol. Glycerol:NAD+ oxidoreductase (EC 1.1.1.1), encoded by QQR24470_1 or QQR25932_1 or QQR27501_1 or QQR27619_1 or QQR27739_1 or QQR27803_1.
- NADP + Glycerol <=> H+ + NADPH + D-Glyceraldehyde in the cytosol. Glycerol:NADP+ oxidoreductase (EC 1.1.1.2), encoded by QQR25932_1 or QQR27501_1 or QQR27619_1 or QQR27739_1 or QQR27803_1.
- NADP + Xylitol <=> H+ + NADPH + Xylose in the cytosol. Xylitol:NADP+ oxidoreductase (EC 1.1.1.21, 1.1.1.139), encoded by QQR25932_1 or QQR27501_1 or QQR27619_1 or QQR27739_1 or QQR27803_1.
- NAD + L-Lyxitol <=> H+ + NADH + L-Arabinose in the cytosol. L-Arabitol:NAD+ 1-oxidoreductase (EC 1.1.1.21, 1.1.1.139), encoded by QQR25932_1 or QQR27501_1 or QQR27619_1 or QQR27739_1 or QQR27803_1.
- NADP + L-Lyxitol <=> H+ + NADPH + L-Arabinose in the cytosol. L-Arabitol:NADP+ 1-oxidoreductase (EC 1.1.1.21, 1.1.1.139), encoded by QQR25932_1 or QQR27501_1 or QQR27619_1 or QQR27739_1 or QQR27803_1.
- NADP + Sorbitol <=> H+ + D-Glucose + NADPH in the cytosol. D-Glucitol:NADP+ 1-oxidoreductase (EC 1.1.1.21, 1.1.1.139), encoded by QQR25932_1 or QQR27501_1 or QQR27619_1 or QQR27739_1 or QQR27803_1.
- NADP + 1,2-Propanediol <=> H+ + NADPH + Lactaldehyde in the cytosol. Propane-1,2-diol:NAD+ 1-oxidoreductase (EC 1.1.1.21, 1.1.1.139), encoded by QQR25932_1 or QQR27501_1 or QQR27619_1 or QQR27739_1 or QQR27803_1.
- NAD + Lactaldehyde <=> H+ + NADH + 2-Oxopropanal in the cytosol. Lactaldehyde:NAD+ 1-oxidoreductase (EC 1.1.1.21, 1.1.1.139), encoded by QQR25932_1 or QQR27501_1 or QQR27619_1 or QQR27739_1 or QQR27803_1.
- NAD + D-Lactaldehyde <=> H+ + NADH + 2-Oxopropanal in the cytosol. (R)-Lactaldehyde:NAD+ oxidoreductase (EC 1.1.1.21, 1.1.1.139), encoded by QQR25932_1 or QQR27501_1 or QQR27619_1 or QQR27739_1 or QQR27803_1.
- NAD + L-Lactaldehyde <=> H+ + NADH + 2-Oxopropanal in the cytosol. Lactaldehyde:NAD+ 1-oxidoreductase (EC 1.1.1.21, 1.1.1.139), encoded by QQR25932_1 or QQR27501_1 or QQR27619_1 or QQR27739_1 or QQR27803_1.
- NAD + Alditol <=> H+ + NADH + Aldose in the cytosol. Alditol:NAD+ 1-oxidoreductase (EC 1.1.1.21, 1.1.1.139), encoded by QQR25932_1 or QQR27501_1 or QQR27619_1 or QQR27739_1 or QQR27803_1.
- NADP + Alditol <=> H+ + NADPH + Aldose in the cytosol. Alditol:NADP+ 1-oxidoreductase (EC 1.1.1.21, 1.1.1.139), encoded by QQR25932_1 or QQR27501_1 or QQR27619_1 or QQR27739_1 or QQR27803_1.
- H+ + NADH + Galactose <=> NAD + Dulcose in the cytosol. galactitol:NAD+ 1-oxidoreductase (EC 1.1.1.21, 1.1.1.139), encoded by QQR25932_1 or QQR27501_1 or QQR27619_1 or QQR27739_1 or QQR27803_1.
- H+ + NADPH + Galactose <=> NADP + Dulcose in the cytosol. galactitol:NADP+ 1-oxidoreductase (EC 1.1.1.21, 1.1.1.139), encoded by QQR25932_1 or QQR27501_1 or QQR27619_1 or QQR27739_1 or QQR27803_1.
- H+ + NADH + beta D-Galactose <=> NAD + Dulcose in the cytosol. galactitol:NAD+ 1-oxidoreductase (EC 1.1.1.21, 1.1.1.139), encoded by QQR25932_1 or QQR27501_1 or QQR27619_1 or QQR27739_1 or QQR27803_1.
- H+ + NADH + alpha-D-Galactose <=> NAD + Dulcose in the cytosol. galactitol:NAD+ 1-oxidoreductase (EC 1.1.1.21, 1.1.1.139), encoded by QQR25932_1 or QQR27501_1 or QQR27619_1 or QQR27739_1 or QQR27803_1.
- H+ + NADPH + beta D-Galactose <=> NADP + Dulcose in the cytosol. galactitol:NADP+ 1-oxidoreductase (EC 1.1.1.21, 1.1.1.139), encoded by QQR25932_1 or QQR27501_1 or QQR27619_1 or QQR27739_1 or QQR27803_1.
- H+ + NADPH + alpha-D-Galactose <=> NADP + Dulcose in the cytosol. galactitol:NADP+ 1-oxidoreductase (EC 1.1.1.21, 1.1.1.139), encoded by QQR25932_1 or QQR27501_1 or QQR27619_1 or QQR27739_1 or QQR27803_1.
- NADP + Xylitol <=> H+ + NADPH + alpha-D-Xylose in the cytosol. xylitol:NADP+ oxidoreductase (EC 1.1.1.21, 1.1.1.139), encoded by QQR25932_1 or QQR27501_1 or QQR27619_1 or QQR27739_1 or QQR27803_1.
- NADP + Xylitol <=> H+ + NADPH + beta-D-Xylose in the cytosol. xylitol:NADP+ oxidoreductase (EC 1.1.1.21, 1.1.1.139), encoded by QQR25932_1 or QQR27501_1 or QQR27619_1 or QQR27739_1 or QQR27803_1.
- NAD + L-Lyxitol <=> H+ + NADH + beta-L-Arabinose in the cytosol. L-Arabitol:NAD+ 1-oxidoreductase (EC 1.1.1.21, 1.1.1.139), encoded by QQR25932_1 or QQR27501_1 or QQR27619_1 or QQR27739_1 or QQR27803_1.
- NADP + L-Lyxitol <=> H+ + NADPH + beta-L-Arabinose in the cytosol. L-Arabitol:NADP+ 1-oxidoreductase (EC 1.1.1.21, 1.1.1.139), encoded by QQR25932_1 or QQR27501_1 or QQR27619_1 or QQR27739_1 or QQR27803_1.
- NAD + L-Lyxitol <=> H+ + NADH + alpha-L-Arabinose in the cytosol. L-Arabitol:NAD+ 1-oxidoreductase (EC 1.1.1.21, 1.1.1.139), encoded by QQR25932_1 or QQR27501_1 or QQR27619_1 or QQR27739_1 or QQR27803_1.
- NADP + L-Lyxitol <=> H+ + NADPH + alpha-L-Arabinose in the cytosol. L-Arabitol:NADP+ 1-oxidoreductase (EC 1.1.1.21, 1.1.1.139), encoded by QQR25932_1 or QQR27501_1 or QQR27619_1 or QQR27739_1 or QQR27803_1.
- NADP + (2S)-propane-1,2-diol <=> H+ + NADPH + L-Lactaldehyde in the cytosol. Propane-1,2-diol:NAD+ 1-oxidoreductase (EC 1.1.1.21, 1.1.1.139), encoded by QQR25932_1 or QQR27501_1 or QQR27619_1 or QQR27739_1 or QQR27803_1.
- NADP + (R)-1,2-Propanediol <=> H+ + NADPH + D-Lactaldehyde in the cytosol. Propane-1,2-diol:NAD+ 1-oxidoreductase (EC 1.1.1.21, 1.1.1.139), encoded by QQR25932_1 or QQR27501_1 or QQR27619_1 or QQR27739_1 or QQR27803_1.

Genes: QQR24470_1, QQR25932_1, QQR27501_1, QQR27619_1, QQR27739_1, QQR27803_1